Mada85 (Talon-Jost/SynCom): 4-coumarate degradation (aerobic)
Organism: an organism or community that the file does not name
3 reactions and 10 genes.

- ATP + CoA + Ferulate -> PPi + H+ + AMP + Feruloyl-CoA in the cytosol. Ferulate:CoA ligase (AMP-forming) (EC 6.2.1.34), encoded by gnl_DSMZ_unitig_0_quiver_consensus_1603439_1601883 or gnl_DSMZ_unitig_0_quiver_consensus_230616_232151 or gnl_DSMZ_unitig_0_quiver_consensus_3286444_3284924 or gnl_DSMZ_unitig_0_quiver_consensus_516688_518130 or gnl_DSMZ_unitig_0_quiver_consensus_912823_911351.
- H2O + NAD + Vanillin -> 2 H+ + NADH + Vanillate in the cytosol. vanillin:NAD oxidoreductase (EC 1.2.1.67), encoded by gnl_DSMZ_unitig_0_quiver_consensus_1029169_1030584 or gnl_DSMZ_unitig_0_quiver_consensus_1041506_1042924 or gnl_DSMZ_unitig_0_quiver_consensus_2522823_2521333 or gnl_DSMZ_unitig_0_quiver_consensus_2972428_2973930 or gnl_DSMZ_unitig_0_quiver_consensus_3159363_3157924.
- H2O + NAD + Protocatechualdehyde <-> H+ + NADH + Protocatechuate in the cytosol. Vanillin: NAD oxidoreductase (34dhbald) (EC 1.2.1.67), encoded by gnl_DSMZ_unitig_0_quiver_consensus_1029169_1030584 or gnl_DSMZ_unitig_0_quiver_consensus_1041506_1042924 or gnl_DSMZ_unitig_0_quiver_consensus_2522823_2521333 or gnl_DSMZ_unitig_0_quiver_consensus_2972428_2973930 or gnl_DSMZ_unitig_0_quiver_consensus_3159363_3157924.

Genes: gnl_DSMZ_unitig_0_quiver_consensus_1603439_1601883, gnl_DSMZ_unitig_0_quiver_consensus_230616_232151, gnl_DSMZ_unitig_0_quiver_consensus_3286444_3284924, gnl_DSMZ_unitig_0_quiver_consensus_516688_518130, gnl_DSMZ_unitig_0_quiver_consensus_912823_911351, gnl_DSMZ_unitig_0_quiver_consensus_1029169_1030584, gnl_DSMZ_unitig_0_quiver_consensus_1041506_1042924, gnl_DSMZ_unitig_0_quiver_consensus_2522823_2521333, gnl_DSMZ_unitig_0_quiver_consensus_2972428_2973930, gnl_DSMZ_unitig_0_quiver_consensus_3159363_3157924